One subsystem of Holdemania_filiformis_VPI_J1_31B_1_DSM_12042 (opencobra/cobratoolbox), a genome-scale metabolic model of Holdemania filiformis: 3 reactions and 3 genes.

1. GTP diphosphokinase, EC 2.7.6.5
   ATP + GTP → AMP + Guanosine 3-diphosphate 5-triphosphate + H+  (cytosol)
   Genes: 545696.5.peg.1700 or 545696.5.peg.2981

2. Riboflavin Kinase, EC 2.7.1.26
   ATP + Riboflavin → ADP + FMN + H+  (cytosol)
   Genes: 545696.5.peg.1499

3. FMN Adenylyltransferase, EC 2.7.7.2
   ATP + FMN + H+ → FAD + Diphosphate  (cytosol)
   Genes: 545696.5.peg.1499

Subsystem: Vitamin B2 metabolism